Cardiolipin Biosynthesis CL(i-14:0/19:0/i-21:0/25:0) (SMP0328254)

Organism: Mus musculus
Category: Metabolite Pathway / Metabolic

Description
Cardiolipin (CL) is an important component of the inner mitochondrial membrane where it constitutes about 20% of the total lipid composition. It is essential for the optimal function of numerous enzymes that are involved in mitochondrial energy metabolism (Wikipedia). Cardiolipin biosynthesis occurs mainly in the mitochondria, but there also exists an alternative synthesis route for CDP-diacylglycerol that takes place in the endoplasmic reticulum. This second route may supplement this pathway. All membrane-localized enzymes are coloured dark green in the image. First, dihydroxyacetone phosphate (or glycerone phosphate) from glycolysis is used by the cytosolic enzyme glycerol-3-phosphate dehydrogenase [NAD(+)] to synthesize sn-glycerol 3-phosphate. Second, the mitochondrial outer membrane enzyme glycerol-3-phosphate acyltransferase esterifies an acyl-group to the sn-1 position of sn-glycerol 3-phosphate to form 1-acyl-sn-glycerol 3-phosphate (lysophosphatidic acid or LPA). Third, the enzyme 1-acyl-sn-glycerol-3-phosphate acyltransferase converts LPA into phosphatidic acid (PA or 1,2-diacyl-sn-glycerol 3-phosphate) by esterifying an acyl-group to the sn-2 position of the glycerol backbone. PA is then transferred to the inner mitochondrial membrane to continue cardiolipin synthesis. Fourth, magnesium-dependent phosphatidate cytidylyltransferase catalyzes the conversion of PA into CDP-diacylglycerol. Fifth, CDP-diacylglycerol--glycerol-3-phosphate 3-phosphatidyltransferase synthesizes phosphatidylglycerophosphate (PGP). Sixth, phosphatidylglycerophosphatase and protein-tyrosine phosphatase dephosphorylates PGP to form phosphatidylglycerol (PG). Last, cardiolipin synthase catalyzes the synthesis of cardiolipin by transferring a phosphatidyl group from a second CDP-diacylglycerol to PG. It requires a divalent metal cation cofactor.

Reactions among these elements
1. Dihydroxyacetone phosphate + NADH => Glycerol 3-phosphate + NAD; enzyme: Glycerol-3-phosphate dehydrogenase [NAD(+)], cytoplasmic (Gpd1)
2. Isotetradecanoyl-CoA + Glycerol 3-phosphate => Coenzyme A + LysoPA(i-14:0/0:0); enzyme: Glycerol-3-phosphate acyltransferase

Proteins
Glycerol-3-phosphate dehydrogenase [NAD(+)], cytoplasmic (Gpd1, P13707); Glycerol-3-phosphate dehydrogenase [NAD(+)], cytoplasmic (Gpd1, Q5DTS5); 1-Acyl-sn-glycerol-3-phosphate acyltransferase epsilon (Agpat5, Q9D1E8); 1-acyl-sn-glycerol-3-phosphate acyltransferase epsilon (Agpat5, Q8CGN6); Phosphatidate cytidylyltransferase 2 (Cds2, Q99L43); Phosphatidate cytidylyltransferase 2 (Cds2, Q6NSU1); CDP-diacylglycerol--glycerol-3-phosphate 3-phosphatidyltransferase, mitochondrial (Pgs1, Q8BHF7); CDP-diacylglycerol--glycerol-3-phosphate 3-phosphatidyltransferase, mitochondrial (Pgs1, Q8R4R7); Phosphatidylglycerophosphatase and protein-tyrosine phosphatase 1 (Ptpmt1, Q66GT5); Phosphatidylglycerophosphatase and protein-tyrosine phosphatase 1 (Ptpmt1, Q9D622); Glycerol-3-phosphate acyltransferase; Cardiolipin synthase

Genes in the diagram
Gpam, Crls1

Metabolites
Coenzyme A; Cytidine monophosphate; Cytidine triphosphate; Dihydroxyacetone phosphate; Glycerol 3-phosphate; Hydrogen Ion; Isotetradecanoyl-CoA; LysoPA(i-14:0/0:0); NAD; NADH; Nonadecanoyl-CoA; PG(16:0/16:0); Phosphate; Pyrophosphate; Water

References
PMID 3027100, PMID 3755721, PMID 3015943, PMID 1721057, PMID 16682971, PMID 16141072